Nucleotides and nucleic acids in an organism or community that the file does not name
Subsystem of SRR9274669.asm1 (Gibbons-Lab/2021_microbiome_course_data), a genome-scale metabolic model of an organism or community that the file does not name. It holds 4 reactions and 3 genes.
The model file names no subsystems; reactions are grouped by the subsystem or pathway that their identifiers have in BiGG, VMH, KEGG or MetaCyc, so a group may be only a fragment of its pathway.

1. 3  nucleotidase  guanosine 3  phosphate, EC 3.1.3.6
   Guanosine 3 phosphate + H2O <-> Guanosine + Phosphate  (cytosol)
   Genes: k141_37_11
   Rhea 27862, 27863; KEGG R02148; MetaNetX MNXR94936

2. Deoxycytidine kinase, EC 2.7.1.145, 2.7.1.213, 2.7.1.74
   ATP + Deoxycytidine -> ADP + DCMP + H+  (cytosol)
   Genes: k141_154_21
   Rhea 46040, 46041; KEGG R01666; MetaNetX MNXR95433

3. Phosphoribosylformylglycinamidine synthase, EC 6.3.5.3
   ATP + N2-Formyl-N1-(5-phospho-D-ribosyl)glycinamide + L-Glutamine + H2O -> ADP + 2-(Formamido)-N1-(5-phospho-D-ribosyl)acetamidine + L-Glutamate + 2 H+ + Phosphate  (cytosol)
   Genes: k141_149_7
   Rhea 17129, 17130; MetaNetX MNXR138721

4. Uricase, EC 1.7.3.3
   2 H2O + O2 + Urate -> Allantoin + CO2 + Hydrogen peroxide  (cytosol)
   Rhea 30651, 30652; MetaNetX MNXR105159